Pentose and glucuronate interconversions in Staphylococcus aureus subsp. aureus DSM 20231
Subsystem of 1241616.6 (emmamglass/PATHGENN), a genome-scale metabolic model of Staphylococcus aureus subsp. aureus DSM 20231. It holds 9 reactions and 13 genes.
The model file names no subsystems; reactions are grouped by the subsystem or pathway that their identifiers have in BiGG, VMH, KEGG or MetaCyc, so a group may be only a fragment of its pathway.
The model names genes by KEGG entries, such as sam:MW0224. These are probably homologs, not this organism's own genes.

1. 2,3-cis-polyol(DPN) dehydrogenase (C3-5) (rxn37675_c), EC 1.1.1.9
   Xylitol + NAD ⇌ D-Lyxulose + NADH + H+  (cytosol)
   Genes: sam:MW0224 or sac:SACOL0235

2. 2,5-dioxopentanoate:NADP+ 5-oxidoreductase (rxn00196_c), EC 1.2.1.26, 1.2.1.3
   2,5-Dioxopentanoate + H2O + NADP ⇌ NADPH + 2-Oxoglutarate + 2 H+  (cytosol)
   Genes: sau:SA1924 or sac:SACOL0154 or sam:MW1861

3. CTP:D-ribitol-5-phosphate cytidylyltransferase (rxn02089_c), EC 2.7.7.40
   Ribitol 5-phosphate + CTP ⇌ CDP-ribitol + PPi  (cytosol)
   Genes: sau:SA0245 or sau:SA0241

4. GALU (rxn38117_c), EC 2.7.7.9
   UTP + Glucose-1-phosphate ⇌ PPi + UDP-glucose  (cytosol)
   Genes: sau:SA2288

5. ATP:D-ribulose 5-phosphotransferase (rxn15219_c), EC 2.7.1.16
   alpha-D-Ribulose + ATP ⇌ ADP + H+ + D-Ribulose5-phosphate  (cytosol)
   Genes: sac:SACOL0598

6. D-Ribitol-5-phosphate:NADP+ 2-oxidoreductase (rxn01113_c), EC 1.1.1.137, 1.1.1.405
   NADP + Ribitol 5-phosphate ⇌ NADPH + H+ + D-Ribulose5-phosphate  (cytosol)
   Genes: sam:MW0232 or sac:SACOL0237

7. ATP:L-ribulose 5-phosphotransferase (rxn01763_c), EC 2.7.1.16
   L-Ribulose + ATP ⇌ L-ribulose-5-phosphate + ADP + H+  (cytosol)
   Genes: sac:SACOL0598

8. Ribulose Phosphate 3 Epimerase (rxn33862_c), EC 5.-.-.-, 5.1.3.1, 5.1.3.22
   L-ribulose-5-phosphate ⇌ L-Xylulose 5-phosphate  (cytosol)
   Genes: src:M271_39285

9. D-Altronate:NAD+ 3-oxidoreductase (rxn01857_c), EC 1.1.1.58
   D-Altronate + NAD ⇌ D-Tagaturonate + NADH + H+  (cytosol)
   Genes: sbu:SpiBuddy_3010

Genes: sam:MW0224, sac:SACOL0235, sau:SA1924, sac:SACOL0154, sam:MW1861, src:M271_39285, sau:SA0245, sau:SA0241, sau:SA2288, sac:SACOL0598, sam:MW0232, sac:SACOL0237, sbu:SpiBuddy_3010